28129.57 (emmamglass/ProbioticsAndWomensHealth): Citrate cycle (TCA cycle)
Organism: Prevotella denticola
5 reactions and 10 genes.
The model file names no subsystems; reactions are grouped by the subsystem or pathway that their identifiers have in BiGG, VMH, KEGG or MetaCyc, so a group may be only a fragment of its pathway.
The model names genes by KEGG entries, such as pdn:HMPREF9137_0599. These are probably homologs, not this organism's own genes.

- Succinate + Q <=> Fumarate + QH2 in the cytosol. Complex_II (EC 1.3.5.1), encoded by pdn:HMPREF9137_0599 or caba:SBC2_75270 or pdn:HMPREF9137_0601 or pdn:HMPREF9137_0600 or lct:BI355_0451.
- L-Malate <=> H2O + Fumarate in the cytosol. Fumarate Hydratase (EC 4.2.1.2), encoded by pdn:HMPREF9137_2215.
- L-Malate + NAD <=> NADH + Oxaloacetate + H+ in the cytosol. Malate Dehydrogenase (Nad) (EC 1.1.1.299, 1.1.1.37), encoded by pdn:HMPREF9137_0880.
- ATP + Pyruvate + H2CO3 => ADP + Phosphate + Oxaloacetate + H+ in the cytosol. Pyruvic Carboxylase (EC 6.4.1.1), encoded by pdn:HMPREF9137_2105.
- ATP + CoA + Succinate <=> ADP + Phosphate + Succinyl-CoA in the cytosol. Succinate Thiokinase (EC 6.2.1.5), encoded by pdn:HMPREF9137_1091 or pdn:HMPREF9137_1090.

Genes: pdn:HMPREF9137_0599, caba:SBC2_75270, pdn:HMPREF9137_0601, pdn:HMPREF9137_0600, lct:BI355_0451, pdn:HMPREF9137_0880, pdn:HMPREF9137_2105, pdn:HMPREF9137_1091, pdn:HMPREF9137_1090, pdn:HMPREF9137_2215